Stilbenoid, diarylheptanoid and gingerol biosynthesis in Haloferax volcanii (strain ATCC 29605 / DSM 3757 / JCM 8879 / NBRC 14742 / NCIMB 2012 / VKM B-1768 / DS2)
Subsystem of Path2Models BMID000000140545, a genome-scale metabolic model of Haloferax volcanii (strain ATCC 29605 / DSM 3757 / JCM 8879 / NBRC 14742 / NCIMB 2012 / VKM B-1768 / DS2). It holds 1 reaction and 1 gene.
The model assigns no subsystems; reactions are grouped by the KEGG pathway of their KEGG reaction, so a group may be only a fragment of its pathway. Arrows are two-way because the pipeline did not curate directions.

- H(+) + S-adenosyl-L-homocysteine + feruloyl-CoA ⇌ S-adenosyl-L-methionine + caffeoyl-CoA in the intracellular. S-Adenosyl-L-methionine:caffeoyl-CoA 3-O-methyltransferase (EC 2.1.1.104), encoded by MetaCyc_GCOK_1385_MONOMER.